# Biosynthesis of secondary metabolites - Methanocaldococcus sp. FS406-22
KEGG pathway mfs01110
Organism: Methanocaldococcus sp. FS406-22 (Prokaryotes > Archaea > Methanobacteriota > Methanocaldococcus)
The steps and any description are KEGG's general ones. This genome's genes are matched to them by orthology.
Only part of this genome's gene assignments is listed here.
Class: Pathway map

Leucine biosynthesis, 2-oxoisovalerate => 2-oxoisocaproate (module M00432, complete in this genome):
1. 3-Methyl-2-oxobutanoic acid + Acetyl-CoA <=> alpha-Isopropylmalate. Reaction R01213.
2. alpha-Isopropylmalate <=> (2R,3S)-3-Isopropylmalate. alpha-Isopropylmalate <=> 2-Isopropylmaleate + H2O (R03968, EC 4.2.1.33). Catalysed by 3-isopropylmalate/(R)-2-methylmalate dehydratase large subunit: MFS40622_1771. Then: (2R,3S)-3-Isopropylmalate <=> 2-Isopropylmaleate + H2O (R04001, EC 4.2.1.33). Catalysed by 3-isopropylmalate/(R)-2-methylmalate dehydratase large subunit: MFS40622_1771.
3. (2R,3S)-3-Isopropylmalate => 4-Methyl-2-oxopentanoate. Reaction R04426 then R01652.

Siroheme biosynthesis, glutamyl-tRNA => siroheme (module M00846, partly present):
1. L-Glutamyl-tRNA(Glu) <=> (S)-4-Amino-5-oxopentanoate. L-Glutamyl-tRNA(Glu) + NADPH + H+ <=> (S)-4-Amino-5-oxopentanoate + tRNA(Glu) + NADP+ (R04109, EC 1.2.1.70). Catalysed by glutamyl-tRNA reductase: MFS40622_0139.
2. (S)-4-Amino-5-oxopentanoate <=> 5-Aminolevulinate. 5-Aminolevulinate <=> (S)-4-Amino-5-oxopentanoate (R02272, EC 5.4.3.8). Catalysed by glutamate-1-semialdehyde 2,1-aminomutase: MFS40622_1584.
3. 5-Aminolevulinate <=> Porphobilinogen. 2 5-Aminolevulinate <=> Porphobilinogen + 2 H2O (R00036, EC 4.2.1.24). Catalysed by porphobilinogen synthase: MFS40622_1055.
4. Porphobilinogen <=> Hydroxymethylbilane. 4 Porphobilinogen + H2O <=> Hydroxymethylbilane + 4 Ammonia (R00084, EC 2.5.1.61). Catalysed by hydroxymethylbilane synthase: MFS40622_1546.
5. Hydroxymethylbilane <=> Uroporphyrinogen III. Hydroxymethylbilane <=> Uroporphyrinogen III + H2O (R03165, EC 4.2.1.75). Catalysed by uroporphyrinogen-III synthase: MFS40622_1611.
6. Uroporphyrinogen III <=> Precorrin 2. 2 S-Adenosyl-L-methionine + Uroporphyrinogen III <=> 2 S-Adenosyl-L-homocysteine + Precorrin 2 (R03194, EC 2.1.1.107). Catalysed by uroporphyrin-III C-methyltransferase: MFS40622_1215.
7. Precorrin 2 <=> Sirohydrochlorin. Precorrin 2 + NAD+ <=> Sirohydrochlorin + NADH + H+ (R03947, EC 1.3.1.76). Catalysed by precorrin-2 dehydrogenase: MFS40622_0142.
8. Sirohydrochlorin <=> Siroheme. Reaction R02864.

Further reactions:
- (R)-5-Phosphomevalonate <=> trans-Anhydromevalonate 5-phosphate. (R)-5-Phosphomevalonate <=> trans-Anhydromevalonate 5-phosphate + H2O (R12894, EC 4.2.1.182). Catalysed by phosphomecalonate degydratase large subunit: MFS40622_0378.
- trans-Anhydromevalonate 5-phosphate <=> Isopentenyl phosphate. trans-Anhydromevalonate 5-phosphate <=> Isopentenyl phosphate + CO2 (R12895, EC 4.1.1.126). Catalysed by anhydromevalonate phosphate decarboxylase: MFS40622_0069.
- Isopentenyl diphosphate <=> Dimethylallyl diphosphate (R01123, EC 5.3.3.2). Catalysed by isopentenyl-diphosphate Delta-isomerase: MFS40622_1300.
- 3-Methyl-2-oxobutanoic acid <=> L-Valine. L-Valine + 2-Oxoglutarate <=> 3-Methyl-2-oxobutanoic acid + L-Glutamate (R01214, EC 2.6.1.42). Catalysed by branched-chain amino acid aminotransferase: MFS40622_1623.
- (S)-3-Methyl-2-oxopentanoic acid <=> L-Isoleucine. L-Isoleucine + 2-Oxoglutarate <=> (S)-3-Methyl-2-oxopentanoic acid + L-Glutamate (R02199, EC 2.6.1.42). Catalysed by branched-chain amino acid aminotransferase: MFS40622_1623.
- 3-(Imidazol-4-yl)-2-oxopropyl phosphate <=> L-Histidinol phosphate. L-Histidinol phosphate + 2-Oxoglutarate <=> 3-(Imidazol-4-yl)-2-oxopropyl phosphate + L-Glutamate (R03243, EC 2.6.1.9). Catalysed by histidinol-phosphate aminotransferase: MFS40622_1207.
- L-Glutamate <=> L-Glutamyl-tRNA(Glu). tRNA(Glu) + L-Glutamate + ATP <=> L-Glutamyl-tRNA(Glu) + Diphosphate + AMP (R05578, EC 6.1.1.17). Catalysed by glutamyl-tRNA synthetase: MFS40622_0552.
- Glycine <=> L-Serine. 5,10-Methylenetetrahydrofolate + Glycine + H2O <=> Tetrahydrofolate + L-Serine (R00945, EC 2.1.2.1). Catalysed by glycine hydroxymethyltransferase: MFS40622_0057.
- D-Ribulose 5-phosphate <=> L-3,4-Dihydroxybutan-2-one 4-phosphate. D-Ribulose 5-phosphate <=> L-3,4-Dihydroxybutan-2-one 4-phosphate + Formate (R07281, EC 4.1.99.12). Catalysed by 3,4-dihydroxy 2-butanone 4-phosphate synthase: MFS40622_0449.
- FMN <=> FAD. ATP + FMN <=> Diphosphate + FAD (R00161, EC 2.7.7.2). Catalysed by FAD synthetase: MFS40622_0810.
- L-Aspartate 4-semialdehyde <=> (2S,4S)-4-Hydroxy-2,3,4,5-tetrahydrodipicolinate. L-Aspartate 4-semialdehyde + Pyruvate <=> (2S,4S)-4-Hydroxy-2,3,4,5-tetrahydrodipicolinate + H2O (R10147, EC 4.3.3.7). Catalysed by 4-hydroxy-tetrahydrodipicolinate synthase: MFS40622_1806.
- meso-2,6-Diaminoheptanedioate <=> L-Lysine. meso-2,6-Diaminoheptanedioate <=> L-Lysine + CO2 (R00451, EC 4.1.1.20). Catalysed by diaminopimelate decarboxylase: MFS40622_1221.
- (S)-Malate <=> Oxaloacetate. (S)-Malate + NAD+ <=> Oxaloacetate + NADH + H+ (R00342, EC 1.1.1.37). Catalysed by malate dehydrogenase: MFS40622_1761.
- L-Citrulline <=> N-(L-Arginino)succinate. ATP + L-Citrulline + L-Aspartate <=> AMP + Diphosphate + N-(L-Arginino)succinate (R01954, EC 6.3.4.5). Catalysed by argininosuccinate synthase: MFS40622_1696.
- 1-(2-Carboxyphenylamino)-1-deoxy-D-ribulose 5-phosphate <=> Indoleglycerol phosphate. 1-(2-Carboxyphenylamino)-1-deoxy-D-ribulose 5-phosphate <=> Indoleglycerol phosphate + CO2 + H2O (R03508, EC 4.1.1.48). Catalysed by indole-3-glycerol phosphate synthase: MFS40622_1240.
- L-Aspartate <=> beta-Alanine. L-Aspartate <=> beta-Alanine + CO2 (R00489, EC 4.1.1.11). Catalysed by tyrosine decarboxylase / aspartate 1-decarboxylase: MFS40622_0455.
- L-Aspartate 4-semialdehyde <=> L-Homoserine. L-Homoserine + NAD+ <=> L-Aspartate 4-semialdehyde + NADH + H+ (R01773, EC 1.1.1.3). Catalysed by homoserine dehydrogenase: MFS40622_0463.
- L-Aspartate 4-semialdehyde <=> L-Homoserine. L-Homoserine + NADP+ <=> L-Aspartate 4-semialdehyde + NADPH + H+ (R01775, EC 1.1.1.3). Catalysed by homoserine dehydrogenase: MFS40622_0463.
- O-Phospho-L-homoserine <=> L-Threonine. O-Phospho-L-homoserine + H2O <=> L-Threonine + Orthophosphate (R01466, EC 4.2.3.1). Catalysed by threonine synthase: MFS40622_0653.
- D-Glucose 1-phosphate <=> dTDP-glucose. dTTP + D-Glucose 1-phosphate <=> Diphosphate + dTDP-glucose (R02328, EC 2.7.7.24). Catalysed by UDP-N-acetylglucosamine diphosphorylase / glucose-1-phosphate thymidylyltransferase / UDP-N-acetylgalactosamine diphosphorylase / glucosamine-1-phosphate N-acetyltransferase / galactosamine-1-phosphate N-acetyltransferase: MFS40622_1224.
- Prephenate <=> Phenylpyruvate. Prephenate <=> Phenylpyruvate + H2O + CO2 (R01373, EC 4.2.1.51). Catalysed by prephenate dehydratase: MFS40622_1049.
- Phenylpyruvate <=> L-Phenylalanine. L-Phenylalanine + 2-Oxoglutarate <=> Phenylpyruvate + L-Glutamate (R00694, EC 2.6.1.1, 2.6.1.9). Catalysed by aspartate aminotransferase: MFS40622_0068; histidinol-phosphate aminotransferase: MFS40622_1207.
- L-Arogenate <=> L-Phenylalanine. L-Arogenate <=> L-Phenylalanine + H2O + CO2 (R00691, EC 4.2.1.51). Catalysed by prephenate dehydratase: MFS40622_1049.
- L-Aspartate <=> Oxaloacetate. L-Aspartate + 2-Oxoglutarate <=> Oxaloacetate + L-Glutamate (R00355, EC 2.6.1.1). Catalysed by aspartate aminotransferase: MFS40622_0068.
- sn-Glycerol 1-phosphate <=> 3-(O-Geranylgeranyl)-sn-glycerol 1-phosphate. Geranylgeranyl diphosphate + sn-Glycerol 1-phosphate <=> Diphosphate + 3-(O-Geranylgeranyl)-sn-glycerol 1-phosphate (R04158, EC 2.5.1.41). Catalysed by phosphoglycerol geranylgeranyltransferase: MFS40622_0685.
- 2,3-Bis-(O-geranylgeranyl)-sn-glycerol 1-phosphate <=> CDP-2,3-bis-(O-geranylgeranyl)-sn-glycerol. CTP + 2,3-Bis-(O-geranylgeranyl)-sn-glycerol 1-phosphate <=> Diphosphate + CDP-2,3-bis-(O-geranylgeranyl)-sn-glycerol (R08966, EC 2.7.7.67). Catalysed by CDP-2,3-bis-(O-geranylgeranyl)-sn-glycerol synthase: MFS40622_0461.
- CDP-2,3-bis-(O-geranylgeranyl)-sn-glycerol <=> 2,3-Bis-(O-geranylgeranyl)-sn-glycero-1-phospho-L-serine. CDP-2,3-bis-(O-geranylgeranyl)-sn-glycerol + L-Serine <=> CMP + 2,3-Bis-(O-geranylgeranyl)-sn-glycero-1-phospho-L-serine (R10255, EC 2.7.8.38). Catalysed by archaetidylserine synthase: MFS40622_0843.
- Pyruvate <=> Phosphoenolpyruvate. ATP + Pyruvate + H2O <=> AMP + Phosphoenolpyruvate + Orthophosphate (R00199, EC 2.7.9.2). Catalysed by pyruvate, water dikinase: MFS40622_0312.
- Pyruvate <=> Phosphoenolpyruvate. ATP + Pyruvate <=> ADP + Phosphoenolpyruvate (R00200, EC 2.7.1.40). Catalysed by pyruvate kinase: MFS40622_1008.
- Pyruvate <=> Acetyl-CoA. 2 Reduced ferredoxin + Acetyl-CoA + CO2 + 2 H+ <=> 2 Oxidized ferredoxin + Pyruvate + CoA (R01196, EC 1.2.7.1, 1.2.7.11). Catalysed by pyruvate ferredoxin oxidoreductase alpha subunit: MFS40622_0476; pyruvate ferredoxin oxidoreductase beta subunit: MFS40622_0477; pyruvate ferredoxin oxidoreductase delta subunit: MFS40622_0475; pyruvate ferredoxin oxidoreductase gamma subunit: MFS40622_0474; 2-oxoglutarate/2-oxoacid ferredoxin oxidoreductase subunit beta: MFS40622_0307.
- L-Tyrosine <=> 3-(4-Hydroxyphenyl)pyruvate. L-Tyrosine + 2-Oxoglutarate <=> 3-(4-Hydroxyphenyl)pyruvate + L-Glutamate (R00734, EC 2.6.1.1, 2.6.1.9). Catalysed by aspartate aminotransferase: MFS40622_0068; histidinol-phosphate aminotransferase: MFS40622_1207.
- L-Tyrosine <=> Tyramine. L-Tyrosine <=> Tyramine + CO2 (R00736, EC 4.1.1.25). Catalysed by tyrosine decarboxylase / aspartate 1-decarboxylase: MFS40622_0455.
- 2-Oxoglutarate <=> (R)-2-Hydroxybutane-1,2,4-tricarboxylate. Acetyl-CoA + H2O + 2-Oxoglutarate <=> (R)-2-Hydroxybutane-1,2,4-tricarboxylate + CoA (R00271, EC 2.3.3.14). Catalysed by methanogen homocitrate synthase: MFS40622_1791.
- (R)-2-Hydroxybutane-1,2,4-tricarboxylate <=> (Z)-But-1-ene-1,2,4-tricarboxylate. (R)-2-Hydroxybutane-1,2,4-tricarboxylate <=> (Z)-But-1-ene-1,2,4-tricarboxylate + H2O (R03444, EC 4.2.1.114). Catalysed by methanogen homoaconitase large subunit: MFS40622_1618; methanogen homoaconitase small subunit: MFS40622_0030, MFS40622_0660.
- 2-Oxoglutarate <=> Succinyl-CoA. 2 Reduced ferredoxin + Succinyl-CoA + CO2 + 2 H+ <=> 2 Oxidized ferredoxin + 2-Oxoglutarate + CoA (R01197, EC 1.2.7.11, 1.2.7.3). Catalysed by 2-oxoglutarate/2-oxoacid ferredoxin oxidoreductase subunit beta: MFS40622_0307.
- Protoporphyrin <=> Magnesium protoporphyrin. ATP + Protoporphyrin + Magnesium cation + H2O <=> ADP + Orthophosphate + Magnesium protoporphyrin + 2 H+ (R03877, EC 6.6.1.1). Catalysed by magnesium chelatase subunit I: MFS40622_1249.
- 3-Phospho-D-glycerate <=> 3-Phosphonooxypyruvate. 3-Phospho-D-glycerate + NAD+ <=> 3-Phosphonooxypyruvate + NADH + H+ (R01513, EC 1.1.1.95). Catalysed by D-3-phosphoglycerate dehydrogenase / 2-oxoglutarate reductase: MFS40622_1631.
- L-Serine <=> O-Phospho-L-serine. O-Phospho-L-serine + H2O <=> L-Serine + Orthophosphate (R00582, EC 3.1.3.3). Catalysed by phosphoserine phosphatase: MFS40622_0060.
- 2-(2'-Methylthio)ethylmalic acid <=> 3-(2'-Methylthio)ethylmalic acid (R08620, EC 4.2.1.170). Catalysed by 3-isopropylmalate/(R)-2-methylmalate dehydratase large subunit: MFS40622_1771.
- 2-Oxo-5-methylthiopentanoic acid <=> Homomethionine. 2-Oxo-5-methylthiopentanoic acid + L-Amino acid <=> Homomethionine + 2-Oxo acid (R08622, EC 2.6.1.-). Catalysed by branched-chain amino acid aminotransferase: MFS40622_1623.
- 2-Phospho-D-glycerate <=> Phosphoenolpyruvate. 2-Phospho-D-glycerate <=> Phosphoenolpyruvate + H2O (R00658, EC 4.2.1.11). Catalysed by enolase 1/2/3: MFS40622_1820.
- 2-Phospho-D-glycerate <=> 3-Phospho-D-glycerate (R01518, EC 5.4.2.12). Catalysed by 2,3-bisphosphoglycerate-independent phosphoglycerate mutase: MFS40622_0152, MFS40622_0217.
- ADP <=> ATP. ATP + H2O <=> ADP + Orthophosphate (R00086, EC 3.6.1.15). Catalysed by nucleoside-triphosphatase: MFS40622_0729.
- D-Fructose 1,6-bisphosphate <=> Glycerone phosphate + D-Glyceraldehyde 3-phosphate (R01068, EC 4.1.2.13). Catalysed by fructose 1,6-bisphosphate aldolase/phosphatase: MFS40622_1071; fructose-bisphosphate aldolase / 6-deoxy-5-ketofructose 1-phosphate synthase: MFS40622_0194; fructose-bisphosphate aldolase / 2-amino-3,7-dideoxy-D-threo-hept-6-ulosonate synthase: MFS40622_1668.
- D-Glyceraldehyde 3-phosphate <=> 3-Phospho-D-glyceroyl phosphate. D-Glyceraldehyde 3-phosphate + Orthophosphate + NAD+ <=> 3-Phospho-D-glyceroyl phosphate + NADH + H+ (R01061, EC 1.2.1.59). Catalysed by glyceraldehyde-3-phosphate dehydrogenase (NAD(P)+) (phosphorylating): MFS40622_0779.
- D-Glyceraldehyde 3-phosphate <=> 3-Phospho-D-glyceroyl phosphate. D-Glyceraldehyde 3-phosphate + Orthophosphate + NADP+ <=> 3-Phospho-D-glyceroyl phosphate + NADPH + H+ (R01063, EC 1.2.1.59). Catalysed by glyceraldehyde-3-phosphate dehydrogenase (NAD(P)+) (phosphorylating): MFS40622_0779.
- D-Fructose 6-phosphate <=> D-Fructose 1,6-bisphosphate. D-Fructose 1,6-bisphosphate + H2O <=> D-Fructose 6-phosphate + Orthophosphate (R00762, EC 3.1.3.11). Catalysed by fructose 1,6-bisphosphate aldolase/phosphatase: MFS40622_1071.
- D-Fructose 1,6-bisphosphate <=> 6-Deoxy-5-ketofructose 1-phosphate. Methylglyoxal + D-Fructose 1,6-bisphosphate <=> D-Glyceraldehyde 3-phosphate + 6-Deoxy-5-ketofructose 1-phosphate (R10049, EC 2.2.1.11). Catalysed by fructose-bisphosphate aldolase / 6-deoxy-5-ketofructose 1-phosphate synthase: MFS40622_0194.
- L-Aspartate 4-semialdehyde + 6-Deoxy-5-ketofructose 1-phosphate <=> 2-Amino-3,7-dideoxy-D-threo-hept-6-ulosonic acid. L-Aspartate 4-semialdehyde + 6-Deoxy-5-ketofructose 1-phosphate <=> 2-Amino-3,7-dideoxy-D-threo-hept-6-ulosonic acid + Hydroxypyruvaldehyde phosphate (R08568, EC 2.2.1.10). Catalysed by fructose-bisphosphate aldolase / 2-amino-3,7-dideoxy-D-threo-hept-6-ulosonate synthase: MFS40622_1668.
- D-Fructose 6-phosphate <=> D-Fructose 1,6-bisphosphate. ADP + D-Fructose 6-phosphate <=> AMP + D-Fructose 1,6-bisphosphate (R05805, EC 2.7.1.146). Catalysed by ADP-dependent phosphofructokinase/glucokinase: MFS40622_0160.
- Sirohydrochlorin <=> Nickel-sirohydrochlorin. Sirohydrochlorin + Nickel(2+) <=> Nickel-sirohydrochlorin + 2 H+ (R11626, EC 4.99.1.11). Catalysed by sirohydrochlorin cobalto/nickelchelatase: MFS40622_1021.
- Nickel-sirohydrochlorin a,c-diamide <=> 15,17(3)-Seco-F430-17(3)-acid. ATP + Nickel-sirohydrochlorin a,c-diamide + 3 Reduced acceptor + H2O <=> ADP + Orthophosphate + 15,17(3)-Seco-F430-17(3)-acid + 3 Acceptor (R11628, EC 6.3.3.7). Catalysed by Ni-sirohydrochlorin a,c-diamide reductive cyclase subunit CfbD: MFS40622_0630.
- 15,17(3)-Seco-F430-17(3)-acid <=> Coenzyme F430. 15,17(3)-Seco-F430-17(3)-acid + ATP <=> Coenzyme F430 + ADP + Orthophosphate (R11629, EC 6.4.1.9). Catalysed by coenzyme F430 synthetase: MFS40622_0485.
- (S)-Malate <=> Fumarate. (S)-Malate <=> Fumarate + H2O (R01082, EC 4.2.1.2). Catalysed by fumarate hydratase subunit alpha: MFS40622_0353.
- Starch <=> Maltose + Dextrin. Starch <=> Dextrin + Maltose (R02112, EC 3.2.1.1). Catalysed by alpha-amylase: MFS40622_0153.
- Maltodextrin <=> Maltose. Maltodextrin + H2O <=> Maltose (R11262, EC 3.2.1.1). Catalysed by alpha-amylase: MFS40622_0153.
- IMP <=> Xanthosine 5'-phosphate. IMP + NAD+ + H2O <=> Xanthosine 5'-phosphate + NADH + H+ (R01130, EC 1.1.1.205). Catalysed by IMP dehydrogenase: MFS40622_0148.
- L-Asparagine <=> L-Aspartate. ATP + L-Aspartate + L-Glutamine + H2O <=> AMP + Diphosphate + L-Asparagine + L-Glutamate (R00578, EC 6.3.5.4). Catalysed by asparagine synthase (glutamine-hydrolysing): MFS40622_0048.
- L-Leucine <=> 4-Methyl-2-oxopentanoate. L-Leucine + 2-Oxoglutarate <=> 4-Methyl-2-oxopentanoate + L-Glutamate (R01090, EC 2.6.1.42). Catalysed by branched-chain amino acid aminotransferase: MFS40622_1623.
- beta-D-Glucose <=> beta-D-Glucose 6-phosphate. beta-D-Glucose + ADP <=> beta-D-Glucose 6-phosphate + AMP (R09086, EC 2.7.1.147). Catalysed by ADP-dependent phosphofructokinase/glucokinase: MFS40622_0160.
- Homoisocitrate <=> 2-Oxoadipate. Homoisocitrate + NAD+ <=> 2-Oxoadipate + CO2 + NADH + H+ (R01934, EC 1.1.1.87). Catalysed by methanogen homoisocitrate dehydrogenase: MFS40622_0058.
- 2-(Formamido)-N1-(5'-phosphoribosyl)acetamidine <=> Aminoimidazole ribotide. ATP + 2-(Formamido)-N1-(5'-phosphoribosyl)acetamidine <=> ADP + Orthophosphate + Aminoimidazole ribotide (R04208, EC 6.3.3.1). Catalysed by phosphoribosylformylglycinamidine cyclo-ligase: MFS40622_0073.
- 1-(5'-Phosphoribosyl)-5-amino-4-imidazolecarboxamide <=> 1-(5'-Phosphoribosyl)-5-formamido-4-imidazolecarboxamide. Formate + ATP + 1-(5'-Phosphoribosyl)-5-amino-4-imidazolecarboxamide <=> ADP + Orthophosphate + 1-(5'-Phosphoribosyl)-5-formamido-4-imidazolecarboxamide (R06975, EC 6.3.4.23). Catalysed by 5-formaminoimidazole-4-carboxamide-1-(beta)-D-ribofuranosyl 5'-monophosphate synthetase: MFS40622_1004.
- Homoisocitrate <=> (Z)-But-1-ene-1,2,4-tricarboxylate. Homoisocitrate <=> (Z)-But-1-ene-1,2,4-tricarboxylate + H2O (R04371, EC 4.2.1.114). Catalysed by methanogen homoaconitase large subunit: MFS40622_1618; methanogen homoaconitase small subunit: MFS40622_0030, MFS40622_0660.
- alpha-D-Glucose <=> alpha-D-Glucose 6-phosphate. alpha-D-Glucose + ADP <=> alpha-D-Glucose 6-phosphate + AMP (R09085, EC 2.7.1.147). Catalysed by ADP-dependent phosphofructokinase/glucokinase: MFS40622_0160.

Modules complete in this genome:
- Lysine biosynthesis, DAP aminotransferase pathway, aspartate => lysine (M00527)
- Valine/isoleucine biosynthesis, pyruvate => valine / 2-oxobutanoate => isoleucine (M00019)
- Tryptophan biosynthesis, chorismate => tryptophan (M00023)
- Leucine biosynthesis, 2-oxoisovalerate => 2-oxoisocaproate (M00432)
- C5 isoprenoid biosynthesis, mevalonate pathway, archaea (M00849)

Related pathways:
- Glycolysis / Gluconeogenesis; Citrate cycle (TCA cycle); Pentose phosphate pathway; Arginine biosynthesis; Purine metabolism; Alanine, aspartate and glutamate metabolism; Glycine, serine and threonine metabolism; Monobactam biosynthesis; Cysteine and methionine metabolism; Valine, leucine and isoleucine degradation; Valine, leucine and isoleucine biosynthesis; Lysine biosynthesis; Histidine metabolism; Tryptophan metabolism; Phenylalanine, tyrosine and tryptophan biosynthesis; Novobiocin biosynthesis; Starch and sucrose metabolism; Streptomycin biosynthesis; Glycerophospholipid metabolism; Glyoxylate and dicarboxylate metabolism; Butanoate metabolism; Riboflavin metabolism; Pantothenate and CoA biosynthesis; Porphyrin metabolism; Terpenoid backbone biosynthesis; Biosynthesis of various plant secondary metabolites
